A KEGG organism pathway
Organism: Rhizobium sp. WYJ-E13 (Prokaryotes > Bacteria > Alphaproteobacteria > Rhizobium)
Projected from a reference pathway through KEGG orthologs, so not all of it need apply to this organism.

## Reaction sequence 1 (genes listed for only part of it)
(1) D-Erythrose 4-phosphate <=> 4-Phospho-D-erythronate. Reaction R01825. No gene is listed for this step.
(2) 4-Phospho-D-erythronate <=> 2-Oxo-3-hydroxy-4-phosphobutanoate. Reaction R04210. No gene is listed for this step.
(3) 2-Oxo-3-hydroxy-4-phosphobutanoate <=> O-Phospho-4-hydroxy-L-threonine. O-Phospho-4-hydroxy-L-threonine + 2-Oxoglutarate <=> 2-Oxo-3-hydroxy-4-phosphobutanoate + L-Glutamate (R05085, EC 2.6.1.52). Catalysed by phosphoserine aminotransferase: KQ933_15935.
(4) O-Phospho-4-hydroxy-L-threonine => 2-Amino-3-oxo-4-phosphonooxybutyrate. O-Phospho-4-hydroxy-L-threonine + NAD+ <=> 2-Amino-3-oxo-4-phosphonooxybutyrate + NADH + H+ (R05681, EC 1.1.1.262). Catalysed by 4-hydroxythreonine-4-phosphate dehydrogenase: pdxA (KQ933_04540).
(5) 2-Amino-3-oxo-4-phosphonooxybutyrate => 3-Amino-2-oxopropyl phosphate. 2-Amino-3-oxo-4-phosphonooxybutyrate <=> 3-Amino-2-oxopropyl phosphate + CO2 (R07406, EC 1.1.1.262). Catalysed by 4-hydroxythreonine-4-phosphate dehydrogenase: pdxA.
(6) 3-Amino-2-oxopropyl phosphate => Pyridoxine phosphate. 3-Amino-2-oxopropyl phosphate + 1-Deoxy-D-xylulose 5-phosphate <=> Pyridoxine phosphate + Orthophosphate + 2 H2O (R05838, EC 2.6.99.2). Catalysed by pyridoxine 5-phosphate synthase: KQ933_12210.
(7) Pyridoxine phosphate => Pyridoxal phosphate. Pyridoxine phosphate + Oxygen <=> Hydrogen peroxide + Pyridoxal phosphate (R00278, EC 1.4.3.5). Catalysed by pyridoxamine 5'-phosphate oxidase: pdxH (KQ933_02530).

## Further reactions
O-Phospho-4-hydroxy-L-threonine => 4-Hydroxy-L-threonine. O-Phospho-4-hydroxy-L-threonine + H2O <=> 4-Hydroxy-L-threonine + Orthophosphate (R05086, EC 4.2.3.1). Catalysed by threonine synthase: thrC (KQ933_02690).
Pyridoxine <=> Pyridoxal. Pyridoxine + NADP+ <=> Pyridoxal + NADPH + H+ (R01708, EC 1.1.1.65). Catalysed by pyridoxine 4-dehydrogenase: KQ933_00445, KQ933_10905.
Pyridoxal => Pyridoxal phosphate. ATP + Pyridoxal <=> ADP + Pyridoxal phosphate (R00174, EC 2.7.1.35). Catalysed by pyridoxine kinase: pdxY (KQ933_19450).
Pyridoxine <=> Pyridoxal. Pyridoxine + Oxygen <=> Pyridoxal + Hydrogen peroxide (R01711, EC 1.4.3.5). Catalysed by pyridoxamine 5'-phosphate oxidase: pdxH.
Pyridoxine => Pyridoxine phosphate. ATP + Pyridoxine <=> ADP + Pyridoxine phosphate (R01909, EC 2.7.1.35). Catalysed by pyridoxine kinase: pdxY.
Pyridoxamine phosphate => Pyridoxal phosphate. Pyridoxamine phosphate + H2O + Oxygen <=> Pyridoxal phosphate + Ammonia + Hydrogen peroxide (R00277, EC 1.4.3.5). Catalysed by pyridoxamine 5'-phosphate oxidase: pdxH.
Pyridoxamine <=> Pyridoxal. Pyridoxamine + H2O + Oxygen <=> Pyridoxal + Ammonia + Hydrogen peroxide (R01710, EC 1.4.3.5). Catalysed by pyridoxamine 5'-phosphate oxidase: pdxH.
Pyridoxamine => Pyridoxamine phosphate. ATP + Pyridoxamine <=> ADP + Pyridoxamine phosphate (R02493, EC 2.7.1.35). Catalysed by pyridoxine kinase: pdxY.

Name of this pathway: Vitamin B6 metabolism - Rhizobium sp. WYJ-E13
KEGG pathway rhiw00750
Class: Metabolism > Metabolism of cofactors and vitamins
